Cardiolipin Biosynthesis CL(18:1(11Z)/16:0/22:6(4Z,7Z,10Z,13Z,16Z,19Z)/22:6(4Z,7Z,10Z,13Z,16Z,19Z)) (SMP0078655, PW079671)

Organism: Bos taurus
Category: Metabolite Pathway / Metabolic
Propagated by homology from SMP0028457

Summary:
Cardiolipin (CL) is an important component of the inner mitochondrial membrane where it constitutes about 20% of the total lipid composition. It is essential for the optimal function of numerous enzymes that are involved in mitochondrial energy metabolism. (Wikipedia) Cardiolipin biosynthesis occurs mainly in the mitochondria, but there also exists an alternative synthesis route for CDP-diacylglycerol that takes place in the endoplasmic reticulum. This second route may supplement this pathway. All membrane-localized enzymes are coloured dark green in the image. First, dihydroxyacetone phosphate (or glycerone phosphate) from glycolysis is used by the cytosolic enzyme glycerol-3-phosphate dehydrogenase [NAD(+)] to synthesize sn-glycerol 3-phosphate. Second, the mitochondrial outer membrane enzyme glycerol-3-phosphate acyltransferase esterifies an acyl-group to the sn-1 position of sn-glycerol 3-phosphate to form 1-acyl-sn-glycerol 3-phosphate (lysophosphatidic acid or LPA). Third, the enzyme 1-acyl-sn-glycerol-3-phosphate acyltransferase converts LPA into phosphatidic acid (PA or 1,2-diacyl-sn-glycerol 3-phosphate) by esterifying an acyl-group to the sn-2 position of the glycerol backbone. PA is then transferred to the inner mitochondrial membrane to continue cardiolipin synthesis. Fourth, magnesium-dependent phosphatidate cytidylyltransferase catalyzes the conversion of PA into CDP-diacylglycerol. Fifth, CDP-diacylglycerol--glycerol-3-phosphate 3-phosphatidyltransferase synthesizes phosphatidylglycerophosphate (PGP). Sixth, phosphatidylglycerophosphatase and protein-tyrosine phosphatase dephosphorylates PGP to form phosphatidylglycerol (PG). Last, cardiolipin synthase catalyzes the synthesis of cardiolipin by transferring a phosphatidyl group from a second CDP-diacylglycerol to PG. It requires a divalent metal cation cofactor.

Steps:
1. NADH + Dihydroxyacetone phosphate + Hydrogen Ion => NAD + Glycerol 3-phosphate; enzyme: Glycerol-3-phosphate dehydrogenase [NAD(+)], cytoplasmic (GPD1)
2. Glycerol 3-phosphate + cis-Vaccenoyl-CoA => Coenzyme A + LPA(18:1(11Z)/0:0); enzyme: Dihydroxyacetone phosphate acyltransferase (GNPAT)
3. Palmityl-CoA + LPA(18:1(11Z)/0:0) => Coenzyme A + PA(18:1(11Z)/16:0); enzyme: 1-acyl-sn-glycerol-3-phosphate acyltransferase delta (AGPAT4)
4. Transport: PA(18:1(11Z)/16:0) [Mitochondrial Outer Membrane] => PA(18:1(11Z)/16:0) [Mitochondrial Inner Membrane]
5. Cytidine triphosphate + PA(18:1(11Z)/16:0) => CDP-DG(18:1(11Z)/16:0) + Pyrophosphate; enzyme: Phosphatidate cytidylyltransferase 2 (CDS2); EC 2.7.7.41
6. CDP-DG(18:1(11Z)/16:0) + Glycerol 3-phosphate => Cytidine monophosphate + PGP(18:1(11Z)/16:0); enzyme: CDP-diacylglycerol--glycerol-3-phosphate 3-phosphatidyltransferase, mitochondrial (PGS1); EC 2.7.8.5
7. Water + PGP(18:1(11Z)/16:0) => PG(18:1(11Z)/16:0) + Phosphate; enzyme: Protein tyrosine phosphatase, mitochondrial 1 (PTPMT1)
8. PG(18:1(11Z)/16:0) + CDP-DG(22:6(4Z,7Z,10Z,13Z,16Z,19Z)/22:6(4Z,7Z,10Z,13Z,16Z,19Z)) => Cytidine monophosphate + CL(18:1(11Z)/16:0/22:6(4Z,7Z,10Z,13Z,16Z,19Z)/22:6(4Z,7Z,10Z,13Z,16Z,19Z)); enzyme: CRLS1 protein (CRLS1)

Linked pathways:
Glycolysis via Dihydroxyacetone phosphate

Proteins:
Glycerol-3-phosphate dehydrogenase [NAD(+)], cytoplasmic (GPD1, Q5EA88); Phosphatidate cytidylyltransferase 2 (CDS2, A0JNC1); Dihydroxyacetone phosphate acyltransferase (GNPAT, A4IF87); CDP-diacylglycerol--glycerol-3-phosphate 3-phosphatidyltransferase, mitochondrial (PGS1, Q2KJ28); CRLS1 protein (CRLS1, A5PJS7); Protein tyrosine phosphatase, mitochondrial 1 (PTPMT1, Q2NKZ7); 1-acyl-sn-glycerol-3-phosphate acyltransferase delta (AGPAT4, Q5E9R2)

Metabolites:
CDP-DG(18:1(11Z)/16:0); CDP-DG(22:6(4Z,7Z,10Z,13Z,16Z,19Z)/22:6(4Z,7Z,10Z,13Z,16Z,19Z)); CL(18:1(11Z)/16:0/22:6(4Z,7Z,10Z,13Z,16Z,19Z)/22:6(4Z,7Z,10Z,13Z,16Z,19Z)); Coenzyme A; Cytidine monophosphate; Cytidine triphosphate; Dihydroxyacetone phosphate; Glycerol 3-phosphate; Hydrogen Ion; LPA(18:1(11Z)/0:0); NAD; NADH; PA(18:1(11Z)/16:0); PG(18:1(11Z)/16:0); PGP(18:1(11Z)/16:0); Palmityl-CoA; Phosphate; Pyrophosphate; Water; cis-Vaccenoyl-CoA

References:
PMID 22409430, PMID 16305752, PMID 19393038